KBase model GCF_000739455.1: Glycolysis / Gluconeogenesis
Organism: Corynebacterium imitans
17 reactions and 20 genes.
The model file names no subsystems; reactions are grouped by the subsystem or pathway that their identifiers have in BiGG, VMH, KEGG or MetaCyc, so a group may be only a fragment of its pathway.

1. GTP:oxaloacetate carboxy-lyase (adding GTP;phosphoenolpyruvate-forming) (rxn00305_c0), EC 4.1.1.32
   Oxaloacetate + GTP -> CO2 + GDP + Phosphoenolpyruvate  (cytosol)
   Genes: CIMIT_RS10685

2. ATP:pyruvate 2-O-phosphotransferase (rxn00148_c0), EC 2.7.1.40
   ATP + Pyruvate <-> ADP + Phosphoenolpyruvate + H+  (cytosol)
   Genes: CIMIT_RS07755

3. 2-phospho-D-glycerate hydro-lyase (phosphoenolpyruvate-forming) (rxn00459_c0), EC 4.2.1.11
   2-Phospho-D-glycerate <-> H2O + Phosphoenolpyruvate  (cytosol)
   Genes: CIMIT_RS08695

4. (S)-Lactate:NAD+ oxidoreductase (rxn00499_c0), EC 1.1.1.27
   NAD + L-Lactate <-> NADH + Pyruvate + H+  (cytosol)
   Genes: CIMIT_RS04575

5. pyruvate:thiamin diphosphate acetaldehydetransferase (decarboxylating) (rxn00011_c0), EC 1.2.4.1, 2.2.1.6, 4.1.1.1
   Pyruvate + TPP + H+ -> CO2 + 2-Hydroxyethyl-ThPP  (cytosol)
   Genes: (CIMIT_RS05165 and CIMIT_RS05160) or CIMIT_RS08450

6. 2-(alpha-Hydroxyethyl)thiamine diphosphate:lipoamide (rxn02342_c0), EC 1.2.4.1
   Lipoamide + 2-Hydroxyethyl-ThPP <-> TPP + S-Acetyldihydrolipoamide  (cytosol)
   Genes: CIMIT_RS08450

7. 2-Phospho-D-glycerate 2,3-phosphomutase (rxn01106_c0), EC 5.4.2.1, 5.4.2.11, 5.4.2.12
   2-Phospho-D-glycerate <-> 3-Phosphoglycerate  (cytosol)
   Genes: CIMIT_RS01245 and CIMIT_RS09045

8. ATP:3-phospho-D-glycerate 1-phosphotransferase (rxn01100_c0), EC 2.7.2.3
   ATP + 3-Phosphoglycerate <-> ADP + 1,3-Bisphospho-D-glycerate  (cytosol)
   Genes: CIMIT_RS06530

9. D-Glyceraldehyde-3-phosphate:NAD+ oxidoreductase(phosphorylating) (rxn00781_c0), EC 1.2.1.12, 1.2.1.59
   NAD + Phosphate + Glyceraldehyde3-phosphate <-> NADH + H+ + 1,3-Bisphospho-D-glycerate  (cytosol)
   Genes: CIMIT_RS06535

10. 3-Phospho-D-glyceroyl phosphate phosphohydrolase (rxn01103_c0), EC 3.6.1.7
   H2O + 1,3-Bisphospho-D-glycerate -> Phosphate + H+ + 3-Phosphoglycerate  (cytosol)
   Genes: CIMIT_RS07680

11. D-Glyceraldehyde-3-phosphate:NADP+ oxidoreductase(phosphorylating) (rxn00782_c0), EC 1.2.1.13, 1.2.1.59
   NADPH + H+ + 1,3-Bisphospho-D-glycerate -> NADP + Phosphate + Glyceraldehyde3-phosphate  (cytosol)
   Genes: CIMIT_RS03635

12. D-glyceraldehyde-3-phosphate aldose-ketose-isomerase (rxn00747_c0), EC 5.3.1.1
   Glyceraldehyde3-phosphate <-> Glycerone-phosphate  (cytosol)
   Genes: CIMIT_RS06525

13. Ethanol:NAD+ oxidoreductase (rxn00543_c0), EC 1.1.1.1, 1.1.1.71
   NAD + Ethanol <-> NADH + H+ + Acetaldehyde  (cytosol)
   Genes: CIMIT_RS11685

14. Acetaldehyde:NAD+ oxidoreductase (rxn00506_c0), EC 1.2.1.3, 1.2.1.5
   H2O + NAD + Acetaldehyde -> NADH + Acetate + 2 H+  (cytosol)
   Genes: CIMIT_RS07375 and CIMIT_RS10470 and CIMIT_RS08475

15. alpha-D-Glucose 1-phosphate 1,6-phosphomutase (rxn00704_c0), EC 5.4.2.2, 5.4.2.5
   Glucose-1-phosphate <-> D-glucose-6-phosphate  (cytosol)
   Genes: CIMIT_RS09585

16. alpha-D-Glucose 6-phosphate ketol-isomerase (rxn01977_c0), EC 5.1.3.15, 5.3.1.9
   D-glucose-6-phosphate <-> beta-D-Glucose 6-phosphate  (cytosol)
   Genes: CIMIT_RS03330

17. beta-D-Glucose 6-phosphate ketol-isomerase (rxn02380_c0), EC 5.3.1.9
   beta-D-Glucose 6-phosphate <-> D-fructose-6-phosphate  (cytosol)
   Genes: CIMIT_RS03330

Genes: CIMIT_RS08450, CIMIT_RS07755, CIMIT_RS06535, CIMIT_RS07375, CIMIT_RS10470, CIMIT_RS08475, CIMIT_RS10685, CIMIT_RS03330, CIMIT_RS04575, CIMIT_RS06525, CIMIT_RS06530, CIMIT_RS01245, CIMIT_RS09045, CIMIT_RS07680, CIMIT_RS11685, CIMIT_RS05165, CIMIT_RS05160, CIMIT_RS08695, CIMIT_RS03635, CIMIT_RS09585